Reactions with no subsystem in an organism or community that the file does not name
Subsystem of SRR9220588.asm1 (Gibbons-Lab/2021_microbiome_course_data), a genome-scale metabolic model of an organism or community that the file does not name. It holds 55 reactions and 49 genes.

1. Aryl alcohol dehydrogenase (AALDH)
   NADH + Phenylacetaldehyde <-> NAD+ + Phenylethyl alcohol  (cytosol)
   Genes: k141_266_10

2. Acyl-CoA dehydrogenase (decanoyl-CoA) (ACOAD4), EC 1.3.99.3
   Decanoyl-CoA (n-C10:0CoA) + NAD+ -> Trans-Dec-2-enoyl-CoA + H+ + NADH  (cytosol)
   Genes: k141_227_80
   MetaNetX MNXR95311

3. Acyl-CoA dehydrogenase (dodecanoyl-CoA) (ACOAD5)
   Dodecanoyl-CoA (n-C12:0CoA) + NAD+ -> Trans-Dodec-2-enoyl-CoA + H+ + NADH  (cytosol)
   Genes: k141_227_80
   Rhea 45408, 45409; MetaNetX MNXR95313

4. Aconitase I (ACONTa_1)
   Citrate <-> Cis-Aconitate + H2O  (cytosol)
   Genes: k141_249_19

5. Aconitase II (ACONTb_1)
   Cis-Aconitate + H2O <-> Isocitrate  (cytosol)
   Genes: k141_249_19

6. Phosphoadenylyl selenate reductase  thioredoxin (ADSELR)
   3'-Phosphoadenylylselenate + Reduced thioredoxin -> 2 H+ + Adenosine 3',5'-bisphosphate + Selenite + Oxidized thioredoxin  (cytosol)
   Genes: k141_108_16 or k141_270_63 or k141_78_16

7. Phosphoribosylaminoimidazole carboxylase (AIRCra)
   5-amino-1-(5-phospho-D-ribosyl)imidazole + ATP + CO2 + H2O -> 5-Carboxyamino-1-(5-phospho-D-ribosyl)imidazole + ADP + 2 H+ + Phosphate  (cytosol)
   Genes: k141_55_11

8. Phosphoribosylaminoimidazole carboxymutase (AIRCrb)
   5-Carboxyamino-1-(5-phospho-D-ribosyl)imidazole -> 5-amino-1-(5-phospho-D-ribosyl)imidazole-4-carboxylate  (cytosol)
   Genes: k141_55_10

9. Anthranilate synthase (NH3) (ANSN)
   Chorismate + Ammonia -> Anthranilate + H2O + Pyruvate  (cytosol)
   Genes: k141_156_23 and k141_261_7

10. Pyruvate acetaldehydetransferase (decarboxylating) (ACLSa_1)
   2 H+ + Pyruvate + Thiamine diphosphate -> 2-(alpha-Hydroxyethyl)thiamine diphosphate + CO2  (cytosol)
   Genes: k141_148_3 and k141_273_33 and k141_273_34

11. 2-aceto-2-hydroxybutanoate synthase (ACHBS2)
   2-(alpha-Hydroxyethyl)thiamine diphosphate + 2-Oxobutanoate -> (S)-2-Aceto-2-hydroxybutanoate + H+ + Thiamine diphosphate  (cytosol)
   Genes: k141_148_3 and k141_273_33 and k141_273_34

12. PDC
   2-(alpha-Hydroxyethyl)thiamine diphosphate <-> Acetaldehyde + Thiamine diphosphate  (cytosol)

13. Biomass reaction (Growth)
   0.000223 10-Formyltetrahydrofolate + 0.513689 L-Alanine + 0.000223 S-Adenosyl-L-methionine + 0.295792 L-Arginine + 0.241055 L-Asparagine + 0.241055 L-Aspartate + 54.1248 ATP + 0.005205 Calcium + 0.005205 Chloride + 0.000576 CoA + 0.0001 Co2+ + 0.133508 CTP + 0.000709 Copper + 0.09158 L-Cysteine + 0.026166 DATP + 0.027017 DCTP + 0.027017 DGTP + 0.026166 DTTP + 0.000223 FAD + 0.006715 Fe2+ + 0.007808 Iron (Fe3+) + 0.26316 L-Glutamine + 0.26316 L-Glutamate + 0.612638 Glycine + 0.215096 GTP + 48.6015 H2O + 0.094738 L-Histidine + 0.290529 L-Isoleucine + 0.195193 Potassium + 0.450531 L-Leucine + 0.343161 L-Lysine + 0.153686 L-Methionine + 0.008675 Magnesium + 0.000223 5,10-Methylenetetrahydrofolate + 0.000691 Manganese + 0.0001 Menaquinol 8 + 0.001831 NAD+ + 0.000447 NADP+ + 0.185265 L-Phenylalanine + 0.221055 L-Proline + 0.000223 Pyridoxal 5'-phosphate + 0.000223 Riboflavin C17H20N4O6 + 0.215792 L-Serine + 0.004338 Sulfate + 0.000223 5,6,7,8-Tetrahydrofolate + 0.000223 Thiamine diphosphate + 0.253687 L-Threonine + 0.056843 L-Tryptophan + 0.137896 L-Tyrosine + 0.1 Undecaprenyl-diphospho-N-acetylmuramoyl-(N-acetylglucosamine)-L-ala-D-glu-meso-2,6-diaminopimeloyl-D-ala-D-ala + 0.144104 UTP + 0.423162 L-Valine + 0.000341 Zinc -> 53.95 ADP + 53.95 H+ + 53.9457 Phosphate + 0.773903 Diphosphate  (cytosol)

14. Acetolactate synthase (ACLSb_1)
   2-(alpha-Hydroxyethyl)thiamine diphosphate + Pyruvate -> (S)-2-Acetolactate + H+ + Thiamine diphosphate  (cytosol)
   Genes: k141_148_3 and k141_273_33 and k141_273_34

15. L-alanine dehydrogenase (ALAD_L2)
   2 H+ + NADH + Ammonia + Pyruvate -> L-Alanine + H2O + NAD+  (cytosol)
   Genes: k141_103_9

16. L-asparaginase (ASNN_1)
   L-Asparagine + H2O -> L-Aspartate + H+ + Ammonia  (cytosol)
   Genes: k141_275_82

17. L-aspartate oxidase (deaminating; oxaloacetate) (ASPO5_2)
   L-Aspartate + H2O + O2 -> Hydrogen peroxide + H+ + Ammonia + Oxaloacetate  (cytosol)
   Genes: k141_270_55

18. Catalase  periplasm (CATpp)
   2 Hydrogen peroxide -> 2 H2O + O2  (periplasm)
   Genes: k141_52_40

19. Carbamate kinase (CBMK4)
   ATP + CO2 + Ammonia -> ADP + Carbamoyl phosphate + H+  (cytosol)
   Genes: k141_55_12

20. CTP synthase (NH3) (CTPS1_2)
   ATP + Ammonia + UTP -> ADP + CTP + H+ + Phosphate  (cytosol)
   Genes: k141_262_96

21. Cyanate aminohydrolase (CYNTAH_1)
   Cyanate + 2 H+ + Bicarbonate -> 2 CO2 + Ammonia  (cytosol)

22. Dihydromonapterin reductase (DHMPTRx)
   Dihydromonapterin + H+ + NADH -> NAD+ + Tetrahydromonapterin  (cytosol)
   Genes: k141_42_4

23. Diaminohydroxyphosphoribosylaminopyrimidine deaminase (DHPPDA_2)
   2 5 Diamino 6 hydroxy 4 5 phosphoribosylamino pyrimidine + H2O -> 5-Amino-6-(5'-phosphoribosylamino)uracil + Ammonia  (cytosol)
   Genes: k141_12_33

24. FGFT
   N2-Formyl-N1-(5-phospho-D-ribosyl)glycinamide + 2 H+ + 5,6,7,8-Tetrahydrofolate -> N1-(5-Phospho-D-ribosyl)glycinamide + H2O + 5,10-Methenyltetrahydrofolate  (cytosol)
   Genes: k141_132_43 or k141_272_35

25. Flavodoxin reductase (NADPH) (FLDR), EC 1.19.1.1
   Flavodoxin (oxidized) - obsolete + H+ + NADPH -> Flavodoxin (reduced) - obsolete + NADP+  (cytosol)
   Genes: (k141_240_38 and k141_74_26) or (k141_64_30 and k141_74_26)
   KEGG R11485; MetaNetX MNXR99598

26. Carboxylic acid dissociation (H2CO3D2)
   H+ + Bicarbonate <-> Carbonic acid  (cytosol)
   Genes: none (spontaneous)
   MetaNetX MNXR138494

27. Histidinol dehydrogenase (HISTDa_1)
   L-Histidinol + NAD+ -> 2 H+ + L-Histidinal + NADH  (cytosol)
   Genes: k141_155_70

28. Histidinal dehydrogenase (HISTDb_1)
   H2O + L-Histidinal + NAD+ -> H+ + L-Histidine + NADH  (cytosol)
   Genes: k141_155_70

29. Hydroxymethylbilane synthase (HMBS_1)
   H2O + 4 Porphobilinogen -> 4 H+ + Hydroxymethylbilane + 4 Ammonia  (cytosol)
   Genes: k141_78_38

30. Malolactic enzyme (MALLAC)
   H+ + L-Malate -> CO2 + L-Lactate  (cytosol)
   Genes: k141_266_11

31. 2C-methyl-D-erythritol 2,4 cyclodiphosphate dehydratase (FRDX) (MECDPDH3_syn)
   2-C-methyl-D-erythritol 2,4-cyclodiphosphate + 2 Reduced ferredoxin + H+ -> 2 Oxidized ferredoxin + 1-hydroxy-2-methyl-2-(E)-butenyl 4-diphosphate + H2O  (cytosol)
   Genes: k141_132_62

32. NADH peroxidase (NADHPO), EC 1.11.1.1
   Hydrogen peroxide + H+ + NADH -> 2 H2O + NAD+  (cytosol)
   Genes: k141_45_50 or (k141_165_21 and k141_165_22)
   Rhea 18509, 18510; KEGG R00090; MetaNetX MNXR101879

33. NADH oxidase (NOX), EC 1.6.3.1, 1.6.3.3
   H+ + NADH + O2 -> Hydrogen peroxide + NAD+  (cytosol)
   Genes: k141_165_21 or k141_269_2 or k141_45_50
   Rhea 11264, 11265; KEGG R07171; MetaNetX MNXR102010

34. Phosphonate hydrogenase (periplasm) (PPTHpp)
   H2O + Phosphonate -> Hydrogen + Phosphate  (periplasm)
   Genes: k141_237_34
   Rhea 29451, 29452; MetaNetX MNXR103149

35. Prenyl transferase (PREN)
   Farnesyl diphosphate + 4 Isopentenyl diphosphate -> All-trans-Heptaprenyl diphosphate + 4 Diphosphate  (cytosol)
   Genes: k141_49_36

36. L-threonine deaminase (THRD_L_1)
   L-Threonine -> 2-Oxobutanoate + H+ + Ammonia  (cytosol)
   Genes: k141_78_8

37. Thymidine kinase GTPThymidine (TMDK2)
   GTP + Thymidine -> DTMP + GDP + H+  (cytosol)
   Genes: k141_56_1

38. Tryptophan synthase (TRPS3_1)
   C'-(3-Indolyl)-glycerol 3-phosphate -> Glyceraldehyde 3-phosphate + Indole  (cytosol)
   Genes: k141_261_3 and k141_261_4

39. Tryptophan synthase (TRPS2_1)
   Indole + L-Serine <-> H2O + L-Tryptophan  (cytosol)
   Genes: k141_261_3 and k141_261_4

40. Aromatic amino acid aminotransferase phenylalanine (araphe3)
   Indolepyruvate + L-Phenylalanine <-> Phenylpyruvate + L-Tryptophan  (cytosol)
   Genes: k141_165_27

41. Aromatic amino acid aminotransferase phenylalanine (araphe1)
   4-Methyl-2-oxopentanoate + L-Phenylalanine <-> L-Leucine + Phenylpyruvate  (cytosol)
   Genes: k141_165_27

42. Aromatic amino acid aminotransferase tryptophan (aratry1)
   4-Methyl-2-oxopentanoate + L-Tryptophan <-> Indolepyruvate + L-Leucine  (cytosol)
   Genes: k141_165_27

43. Aromatic amino acid aminotransferase tryptophan (aratry2)
   (S)-3-Methyl-2-oxopentanoate + L-Tryptophan <-> L-Isoleucine + Indolepyruvate  (cytosol)
   Genes: k141_165_27

44. Aromatic amino acid aminotransferase phenylalanine (araphe2)
   (S)-3-Methyl-2-oxopentanoate + L-Phenylalanine <-> L-Isoleucine + Phenylpyruvate  (cytosol)
   Genes: k141_165_27

45. Aromatic amino acid aminotransferase tyrosine (aratyr2)
   (S)-3-Methyl-2-oxopentanoate + L-Tyrosine <-> 3-(4-Hydroxyphenyl)pyruvate + L-Isoleucine  (cytosol)
   Genes: k141_165_27

46. Aromatic amino acid aminotransferase tyrosine (aratyr1)
   4-Methyl-2-oxopentanoate + L-Tyrosine <-> 3-(4-Hydroxyphenyl)pyruvate + L-Leucine  (cytosol)
   Genes: k141_165_27

47. Aromatic amino acid aminotransferase tyrosine (aratyr3)
   Phenylpyruvate + L-Tyrosine <-> 3-(4-Hydroxyphenyl)pyruvate + L-Phenylalanine  (cytosol)
   Genes: k141_165_27

48. Aromatic amino acid aminotransferase tyrosine (aratyr4)
   Indolepyruvate + L-Tyrosine <-> 3-(4-Hydroxyphenyl)pyruvate + L-Tryptophan  (cytosol)
   Genes: k141_165_27

49. Phosphoadenylyl selenate reductase  glutaredoxin (ADSELR2)
   3'-Phosphoadenylylselenate + Glutaredoxin (reduced) -> Glutaredoxin (oxidized) + 2 H+ + Adenosine 3',5'-bisphosphate + Selenite  (cytosol)
   Genes: k141_274_53

50. Glutaredoxin reductase (GRXR), EC 1.8.4.2
   Glutaredoxin (oxidized) + 2 Reduced glutathione -> Glutaredoxin (reduced) + Oxidized glutathione  (cytosol)
   Genes: k141_197_81 or k141_208_41 or k141_274_53 or k141_275_105
   MetaNetX MNXR100431

51. Glutamine synthetase (GLNS_1)
   ATP + L-Glutamate + Ammonia -> ADP + L-Glutamine + Phosphate  (cytosol)
   Genes: k141_219_29

52. Glutaminase (GLUN_1)
   L-Glutamine + H2O -> L-Glutamate + H+ + Ammonia  (cytosol)
   Genes: k141_115_15

53. Glutamyl tRNA synthetase (GLUTRS_2)
   ATP + L-Glutamate + TRNA (Glu) -> AMP + L-Glutamyl-tRNA(Glu) + Diphosphate  (cytosol)
   Genes: k141_263_1

54. Glycine oxidoreductase (NADH) (GOR1)
   Glyoxylate + 2 H+ + NADH + Ammonia -> Glycine + H2O + NAD+  (cytosol)
   Genes: k141_103_9

55. Glycine oxidase (GOX)
   Glycine + H2O + O2 -> Glyoxylate + Hydrogen peroxide + H+ + Ammonia  (cytosol)
   Genes: k141_126_11

Genes: k141_266_10, k141_148_3, k141_273_33, k141_273_34, k141_227_80, k141_249_19, k141_108_16, k141_270_63, k141_78_16, k141_274_53, k141_55_11, k141_55_10, k141_103_9, k141_156_23, k141_261_7, k141_275_82, k141_270_55, k141_52_40, k141_55_12, k141_262_96, k141_42_4, k141_12_33, k141_132_43, k141_272_35, k141_240_38, k141_74_26, k141_64_30, k141_219_29, k141_115_15, k141_263_1, k141_126_11, k141_197_81, k141_208_41, k141_275_105, k141_155_70, k141_78_38, k141_266_11, k141_132_62, k141_45_50, k141_165_21, k141_165_22, k141_269_2, k141_237_34, k141_49_36, k141_78_8, k141_56_1, k141_261_3, k141_261_4, k141_165_27